SRR9220693.asm1 (Gibbons-Lab/2021_microbiome_course_data): Valine, leucine and isoleucine degradation
Organism: an organism or community that the file does not name
5 reactions and 3 genes.
The model file names no subsystems; reactions are grouped by the subsystem or pathway that their identifiers have in BiGG, VMH, KEGG or MetaCyc, so a group may be only a fragment of its pathway.

reaction | equation | compartment | EC | gene rule | PMID
Methylcrotonoyl-CoA carboxylase | 3-Methylbut-2-enoyl-CoA + ATP + Bicarbonate → 3-Methylglutaconyl-CoA + ADP + H+ + Phosphate | cytosol | 6.4.1.4 | k141_25_189 and k141_25_190 | -
Methylglutaconyl-CoA hydratase | 3-Methylglutaconyl-CoA + H2O ⇌ Hydroxymethylglutaryl CoA | cytosol | 4.2.1.18 | - | -
2-oxoisovalerate dehydrogenase (acylating; 4-methyl-2-oxopentaoate) | 4-Methyl-2-oxopentanoate + Coenzyme A + Nicotinamide adenine dinucleotide ⇌ CO2 + Isovaleryl-CoA + Nicotinamide adenine dinucleotide - reduced | cytosol | 1.2.1.25 | k141_22_533 | -
2-oxoisovalerate dehydrogenase (acylating; 3-methyl-2-oxobutanoate) | 3-Methyl-2-oxobutanoate + Coenzyme A + Nicotinamide adenine dinucleotide → CO2 + Isobutyryl-CoA + Nicotinamide adenine dinucleotide - reduced | cytosol | 1.2.1.25 | k141_22_533 | -
2-oxoisovalerate dehydrogenase (acylating; 3-methyl-2-oxopentanoate) | (S)-3-Methyl-2-oxopentanoate + Coenzyme A + Nicotinamide adenine dinucleotide → 2-Methylbutanoyl-CoA + CO2 + Nicotinamide adenine dinucleotide - reduced | cytosol | 1.2.1.25 | k141_22_533 | -